Pathway: Biosynthesis of amino acids - Brucella abortus bv. 6 870
KEGG pathway babr01230
Organism: Brucella abortus bv. 6 870 (Prokaryotes > Bacteria > Alphaproteobacteria > Brucella)
The steps and any description are KEGG's general ones. This genome's genes are matched to them by orthology.
Class: Pathway map

This map presents a modular architecture of the biosynthesis pathways of twenty amino acids, which may be viewed as consisting of the core part and its extensions. The core part is the KEGG module for conversion of three-carbon compounds from glyceraldehyde-3P to pyruvate, together with the pathways around serine and glycine. This KEGG module is the most conserved one in the KEGG MODULE database and is found in almost all the completely sequenced genomes. The extensions are the pathways containing the reaction modules RM001, RM033, RM032, and RM002 for biosynthesis of branched-chain amino acids (left) and basic amino acids (bottom), and the pathways for biosynthesis of histidine and aromatic amino acids (top right). It is interesting to note that the so-called essential amino acids that cannot be synthesized in human and other organisms generally appear in these extensions. Furthermore, the bottom extension of basic amino acids appears to be most divergent containing multiple pathways for lysine biosynthesis and multiple gene sets for arginine biosynthesis.

## Valine/isoleucine biosynthesis, pyruvate => valine / 2-oxobutanoate => isoleucine (module M00019, complete in this genome)
1. Pyruvate => (S)-2-Acetolactate. (S)-2-Acetolactate + CO2 <=> 2 Pyruvate (R00226, EC 2.2.1.6). Catalysed by acetolactate synthase I/II/III large subunit: DO74_2702, ilvB (DO74_514); acetolactate synthase I/III small subunit: ilvN (DO74_515).
2. (S)-2-Acetolactate <=> 3-Hydroxy-3-methyl-2-oxobutanoic acid (R05071, EC 1.1.1.86). Catalysed by ketol-acid reductoisomerase: ilvC (DO74_521).
3. 3-Hydroxy-3-methyl-2-oxobutanoic acid => (R)-2,3-Dihydroxy-3-methylbutanoate. (R)-2,3-Dihydroxy-3-methylbutanoate + NADP+ <=> 3-Hydroxy-3-methyl-2-oxobutanoic acid + NADPH + H+ (R04440, EC 1.1.1.86). Catalysed by ketol-acid reductoisomerase: ilvC.
Alternative to steps 2-3: (S)-2-Acetolactate => (R)-2,3-Dihydroxy-3-methylbutanoate. (R)-2,3-Dihydroxy-3-methylbutanoate + NADP+ <=> (S)-2-Acetolactate + NADPH + H+ (R04439, EC 1.1.1.86). Catalysed by ketol-acid reductoisomerase: ilvC.
4. (R)-2,3-Dihydroxy-3-methylbutanoate => 3-Methyl-2-oxobutanoic acid. (R)-2,3-Dihydroxy-3-methylbutanoate <=> 3-Methyl-2-oxobutanoic acid + H2O (R04441, EC 4.2.1.9). Catalysed by dihydroxy-acid dehydratase: ilvD (DO74_1765).
5. 3-Methyl-2-oxobutanoic acid <=> L-Valine. L-Valine + 2-Oxoglutarate <=> 3-Methyl-2-oxobutanoic acid + L-Glutamate (R01214, EC 2.6.1.42). Catalysed by branched-chain amino acid aminotransferase: DO74_2963.
6. New starting compound: 2-Oxobutanoate => (S)-2-Aceto-2-hydroxybutanoate. Pyruvate + 2-Oxobutanoate <=> (S)-2-Aceto-2-hydroxybutanoate + CO2 (R08648, EC 2.2.1.6). Catalysed by acetolactate synthase I/II/III large subunit: DO74_2702, ilvB; acetolactate synthase I/III small subunit: ilvN.
7. (S)-2-Aceto-2-hydroxybutanoate <=> (R)-3-Hydroxy-3-methyl-2-oxopentanoate (R05069, EC 1.1.1.86). Catalysed by ketol-acid reductoisomerase: ilvC.
8. (R)-3-Hydroxy-3-methyl-2-oxopentanoate => (R)-2,3-Dihydroxy-3-methylpentanoate. (R)-2,3-Dihydroxy-3-methylpentanoate + NADP+ <=> (R)-3-Hydroxy-3-methyl-2-oxopentanoate + NADPH + H+ (R05068, EC 1.1.1.86). Catalysed by ketol-acid reductoisomerase: ilvC.
9. (R)-2,3-Dihydroxy-3-methylpentanoate => (S)-3-Methyl-2-oxopentanoic acid. (R)-2,3-Dihydroxy-3-methylpentanoate <=> (S)-3-Methyl-2-oxopentanoic acid + H2O (R05070, EC 4.2.1.9). Catalysed by dihydroxy-acid dehydratase: ilvD.
10. (S)-3-Methyl-2-oxopentanoic acid <=> L-Isoleucine. L-Isoleucine + 2-Oxoglutarate <=> (S)-3-Methyl-2-oxopentanoic acid + L-Glutamate (R02199, EC 2.6.1.42). Catalysed by branched-chain amino acid aminotransferase: DO74_2963.

## Lysine biosynthesis, succinyl-DAP pathway, aspartate => lysine (module M00016, complete in this genome)
1. L-Aspartate => 4-Phospho-L-aspartate. ATP + L-Aspartate <=> ADP + 4-Phospho-L-aspartate (R00480, EC 2.7.2.4). Catalysed by aspartate kinase: DO74_71.
2. 4-Phospho-L-aspartate => L-Aspartate 4-semialdehyde. L-Aspartate 4-semialdehyde + Orthophosphate + NADP+ <=> 4-Phospho-L-aspartate + NADPH + H+ (R02291, EC 1.2.1.11). Catalysed by aspartate-semialdehyde dehydrogenase: asd (DO74_2761).
3. L-Aspartate 4-semialdehyde => (2S,4S)-4-Hydroxy-2,3,4,5-tetrahydrodipicolinate. L-Aspartate 4-semialdehyde + Pyruvate <=> (2S,4S)-4-Hydroxy-2,3,4,5-tetrahydrodipicolinate + H2O (R10147, EC 4.3.3.7). Catalysed by 4-hydroxy-tetrahydrodipicolinate synthase: dapA (DO74_1221), DO74_3187.
4. (2S,4S)-4-Hydroxy-2,3,4,5-tetrahydrodipicolinate => 2,3,4,5-Tetrahydrodipicolinate. 2,3,4,5-Tetrahydrodipicolinate + NAD+ + H2O <=> (2S,4S)-4-Hydroxy-2,3,4,5-tetrahydrodipicolinate + NADH + H+ (R04198, EC 1.17.1.8). Catalysed by 4-hydroxy-tetrahydrodipicolinate reductase: dapB (DO74_2599). Alternatively: 2,3,4,5-Tetrahydrodipicolinate + NADP+ + H2O <=> (2S,4S)-4-Hydroxy-2,3,4,5-tetrahydrodipicolinate + NADPH + H+ (R04199, EC 1.17.1.8). Catalysed by 4-hydroxy-tetrahydrodipicolinate reductase: dapB.
5. 2,3,4,5-Tetrahydrodipicolinate => N-Succinyl-2-L-amino-6-oxoheptanedioate. Succinyl-CoA + 2,3,4,5-Tetrahydrodipicolinate + H2O <=> CoA + N-Succinyl-2-L-amino-6-oxoheptanedioate (R04365, EC 2.3.1.117). Catalysed by 2,3,4,5-tetrahydropyridine-2,6-dicarboxylate N-succinyltransferase: dapD (DO74_2620).
6. N-Succinyl-2-L-amino-6-oxoheptanedioate => N-Succinyl-LL-2,6-diaminoheptanedioate. N-Succinyl-LL-2,6-diaminoheptanedioate + 2-Oxoglutarate <=> N-Succinyl-2-L-amino-6-oxoheptanedioate + L-Glutamate (R04475, EC 2.6.1.17). Catalysed by acetylornithine/N-succinyldiaminopimelate aminotransferase: argD (DO74_1537).
7. N-Succinyl-LL-2,6-diaminoheptanedioate => LL-2,6-Diaminoheptanedioate. N-Succinyl-LL-2,6-diaminoheptanedioate + H2O <=> Succinate + LL-2,6-Diaminoheptanedioate (R02734, EC 3.5.1.18). Catalysed by succinyl-diaminopimelate desuccinylase: dapE (DO74_2617).
8. LL-2,6-Diaminoheptanedioate <=> meso-2,6-Diaminoheptanedioate (R02735, EC 5.1.1.7). Catalysed by diaminopimelate epimerase: dapF (DO74_15).
9. meso-2,6-Diaminoheptanedioate => L-Lysine. meso-2,6-Diaminoheptanedioate <=> L-Lysine + CO2 (R00451, EC 4.1.1.20). Catalysed by diaminopimelate decarboxylase: lysA (DO74_2056).

## Histidine biosynthesis, PRPP => histidine (module M00026, complete in this genome)
1. 5-Phospho-alpha-D-ribose 1-diphosphate => 1-(5-Phospho-D-ribosyl)-ATP. 1-(5-Phospho-D-ribosyl)-ATP + Diphosphate <=> ATP + 5-Phospho-alpha-D-ribose 1-diphosphate (R01071, EC 2.4.2.17). Catalysed by ATP phosphoribosyltransferase: hisG (DO74_2266); ATP phosphoribosyltransferase regulatory subunit: DO74_2267.
2. 1-(5-Phospho-D-ribosyl)-ATP => Phosphoribosyl-AMP. 1-(5-Phospho-D-ribosyl)-ATP + H2O <=> Phosphoribosyl-AMP + Diphosphate (R04035, EC 3.6.1.31). Catalysed by phosphoribosyl-ATP pyrophosphohydrolase: hisE (DO74_1955).
3. Phosphoribosyl-AMP => 5-(5-Phospho-D-ribosylaminoformimino)-1-(5-phosphoribosyl)-imidazole-4-carboxamide. Phosphoribosyl-AMP + H2O <=> 5-(5-Phospho-D-ribosylaminoformimino)-1-(5-phosphoribosyl)-imidazole-4-carboxamide (R04037, EC 3.5.4.19). Catalysed by phosphoribosyl-AMP cyclohydrolase: DO74_808.
4. 5-(5-Phospho-D-ribosylaminoformimino)-1-(5-phosphoribosyl)-imidazole-4-carboxamide <=> N-(5'-Phospho-D-1'-ribulosylformimino)-5-amino-1-(5''-phospho-D-ribosyl)-4-imidazolecarboxamide (R04640, EC 5.3.1.16). Catalysed by phosphoribosylformimino-5-aminoimidazole carboxamide ribotide isomerase: hisA (DO74_1957).
5. N-(5'-Phospho-D-1'-ribulosylformimino)-5-amino-1-(5''-phospho-D-ribosyl)-4-imidazolecarboxamide => D-erythro-1-(Imidazol-4-yl)glycerol 3-phosphate. N-(5'-Phospho-D-1'-ribulosylformimino)-5-amino-1-(5''-phospho-D-ribosyl)-4-imidazolecarboxamide + L-Glutamine <=> D-erythro-1-(Imidazol-4-yl)glycerol 3-phosphate + 1-(5'-Phosphoribosyl)-5-amino-4-imidazolecarboxamide + L-Glutamate (R04558, EC 4.3.2.10). Catalysed by imidazole glycerol-phosphate synthase subunit HisF: hisF (DO74_1956); imidazole glycerol-phosphate synthase subunit HisH: hisH (DO74_1958).
6. D-erythro-1-(Imidazol-4-yl)glycerol 3-phosphate => 3-(Imidazol-4-yl)-2-oxopropyl phosphate. D-erythro-1-(Imidazol-4-yl)glycerol 3-phosphate <=> 3-(Imidazol-4-yl)-2-oxopropyl phosphate + H2O (R03457, EC 4.2.1.19). Catalysed by imidazoleglycerol-phosphate dehydratase: DO74_1960.
7. 3-(Imidazol-4-yl)-2-oxopropyl phosphate => L-Histidinol phosphate. L-Histidinol phosphate + 2-Oxoglutarate <=> 3-(Imidazol-4-yl)-2-oxopropyl phosphate + L-Glutamate (R03243, EC 2.6.1.9). Catalysed by histidinol-phosphate aminotransferase: DO74_1229, hisC (DO74_2052).
8. L-Histidinol phosphate => L-Histidinol. L-Histidinol phosphate + H2O <=> L-Histidinol + Orthophosphate (R03013, EC 3.1.3.15). Catalysed by histidinol-phosphatase: hisN (DO74_2398).
9. L-Histidinol => L-Histidinal. L-Histidinol + NAD+ <=> L-Histidinal + NADH + H+ (R03012, EC 1.1.1.23). Catalysed by histidinol dehydrogenase: hisD (DO74_1581).
10. L-Histidinal => L-Histidine. L-Histidinal + H2O + NAD+ <=> L-Histidine + NADH + H+ (R01163, EC 1.1.1.23). Catalysed by histidinol dehydrogenase: hisD.

## Shikimate pathway, phosphoenolpyruvate + erythrose-4P => chorismate (module M00022, complete in this genome)
1. Phosphoenolpyruvate + D-Erythrose 4-phosphate => 2-Dehydro-3-deoxy-D-arabino-heptonate 7-phosphate. Phosphoenolpyruvate + D-Erythrose 4-phosphate + H2O <=> 2-Dehydro-3-deoxy-D-arabino-heptonate 7-phosphate + Orthophosphate (R01826, EC 2.5.1.54). Catalysed by 3-deoxy-7-phosphoheptulonate synthase: DO74_872.
2. 2-Dehydro-3-deoxy-D-arabino-heptonate 7-phosphate => 3-Dehydroquinate. 2-Dehydro-3-deoxy-D-arabino-heptonate 7-phosphate <=> 3-Dehydroquinate + Orthophosphate (R03083, EC 4.2.3.4). Catalysed by 3-dehydroquinate synthase: aroB (DO74_2015).
3. 3-Dehydroquinate => 3-Dehydroshikimate. 3-Dehydroquinate <=> 3-Dehydroshikimate + H2O (R03084, EC 4.2.1.10). Catalysed by 3-dehydroquinate dehydratase II: aroQ (DO74_972).
4. 3-Dehydroshikimate => Shikimate. Shikimate + NADP+ <=> 3-Dehydroshikimate + NADPH + H+ (R02413, EC 1.1.1.25). Catalysed by shikimate dehydrogenase: aroE (DO74_1972).
5. Shikimate => Shikimate 3-phosphate. ATP + Shikimate <=> ADP + Shikimate 3-phosphate (R02412, EC 2.7.1.71). Catalysed by shikimate kinase: DO74_2014.
6. Shikimate 3-phosphate => 5-O-(1-Carboxyvinyl)-3-phosphoshikimate. Phosphoenolpyruvate + Shikimate 3-phosphate <=> Orthophosphate + 5-O-(1-Carboxyvinyl)-3-phosphoshikimate (R03460, EC 2.5.1.19). Catalysed by 3-phosphoshikimate 1-carboxyvinyltransferase: aroA (DO74_1835).
7. 5-O-(1-Carboxyvinyl)-3-phosphoshikimate => Chorismate. 5-O-(1-Carboxyvinyl)-3-phosphoshikimate <=> Chorismate + Orthophosphate (R01714, EC 4.2.3.5). Catalysed by chorismate synthase: aroC (DO74_1424).

## Tryptophan biosynthesis, chorismate => tryptophan (module M00023, complete in this genome)
1. Chorismate => Anthranilate. Chorismate + Ammonia <=> Anthranilate + Pyruvate + H2O (R00985, EC 4.1.3.27). Catalysed by anthranilate synthase: DO74_349. Alternatively: Chorismate + L-Glutamine <=> Anthranilate + Pyruvate + L-Glutamate (R00986, EC 4.1.3.27). Catalysed by anthranilate synthase: DO74_349.
2. Anthranilate => N-(5-Phospho-D-ribosyl)anthranilate. N-(5-Phospho-D-ribosyl)anthranilate + Diphosphate <=> Anthranilate + 5-Phospho-alpha-D-ribose 1-diphosphate (R01073, EC 2.4.2.18). Catalysed by anthranilate phosphoribosyltransferase: trpD (DO74_745).
3. N-(5-Phospho-D-ribosyl)anthranilate <=> 1-(2-Carboxyphenylamino)-1-deoxy-D-ribulose 5-phosphate (R03509, EC 5.3.1.24). Catalysed by phosphoribosylanthranilate isomerase: DO74_1933.
4. 1-(2-Carboxyphenylamino)-1-deoxy-D-ribulose 5-phosphate => Indoleglycerol phosphate. 1-(2-Carboxyphenylamino)-1-deoxy-D-ribulose 5-phosphate <=> Indoleglycerol phosphate + CO2 + H2O (R03508, EC 4.1.1.48). Catalysed by indole-3-glycerol phosphate synthase: DO74_744.
5. Indoleglycerol phosphate => L-Tryptophan. L-Serine + Indoleglycerol phosphate <=> L-Tryptophan + D-Glyceraldehyde 3-phosphate + H2O (R02722, EC 4.2.1.20). Catalysed by tryptophan synthase alpha chain: trpA (DO74_1936); tryptophan synthase beta chain: trpB (DO74_1934).

## Glycolysis, core module involving three-carbon compounds (module M00002, complete in this genome)
1. Glycerone phosphate <=> D-Glyceraldehyde 3-phosphate. D-Glyceraldehyde 3-phosphate <=> Glycerone phosphate (R01015, EC 5.3.1.1). Catalysed by triosephosphate isomerase (TIM): tpiA (DO74_747).
2. D-Glyceraldehyde 3-phosphate <=> 3-Phospho-D-glyceroyl phosphate. D-Glyceraldehyde 3-phosphate + Orthophosphate + NAD+ <=> 3-Phospho-D-glyceroyl phosphate + NADH + H+ (R01061, EC 1.2.1.12). Catalysed by glyceraldehyde 3-phosphate dehydrogenase (phosphorylating): gap (DO74_199).
3. 3-Phospho-D-glyceroyl phosphate <=> 3-Phospho-D-glycerate. ATP + 3-Phospho-D-glycerate <=> ADP + 3-Phospho-D-glyceroyl phosphate (R01512, EC 2.7.2.3). Catalysed by phosphoglycerate kinase: DO74_198.
4. 3-Phospho-D-glycerate <=> 2-Phospho-D-glycerate. 2-Phospho-D-glycerate <=> 3-Phospho-D-glycerate (R01518, EC 5.4.2.11). Catalysed by 2,3-bisphosphoglycerate-dependent phosphoglycerate mutase: gpm1 (DO74_2598).
5. 2-Phospho-D-glycerate <=> Phosphoenolpyruvate. 2-Phospho-D-glycerate <=> Phosphoenolpyruvate + H2O (R00658, EC 4.2.1.11). Catalysed by enolase 1/2/3: eno (DO74_752).
6. Phosphoenolpyruvate => Pyruvate. ATP + Pyruvate <=> ADP + Phosphoenolpyruvate (R00200, EC 2.7.1.40). Catalysed by pyruvate kinase: pyk (DO74_179).

## Threonine biosynthesis, aspartate => homoserine => threonine (module M00018, complete in this genome)
1. L-Aspartate => 4-Phospho-L-aspartate. Reaction R00480 (DO74_71), as in step 1 of module M00016.
2. 4-Phospho-L-aspartate => L-Aspartate 4-semialdehyde. Reaction R02291 (asd), as in step 2 of module M00016.
3. L-Aspartate 4-semialdehyde => L-Homoserine. L-Homoserine + NAD+ <=> L-Aspartate 4-semialdehyde + NADH + H+ (R01773, EC 1.1.1.3). Catalysed by homoserine dehydrogenase: DO74_621. Alternatively: L-Homoserine + NADP+ <=> L-Aspartate 4-semialdehyde + NADPH + H+ (R01775, EC 1.1.1.3). Catalysed by homoserine dehydrogenase: DO74_621.
4. L-Homoserine => O-Phospho-L-homoserine. ATP + L-Homoserine <=> ADP + O-Phospho-L-homoserine (R01771, EC 2.7.1.39). Catalysed by homoserine kinase type II: thrB (DO74_1379).
5. O-Phospho-L-homoserine => L-Threonine. O-Phospho-L-homoserine + H2O <=> L-Threonine + Orthophosphate (R01466, EC 4.2.3.1). Catalysed by threonine synthase: thrC (DO74_1371).

## Ornithine biosynthesis, glutamate => ornithine (module M00028, complete in this genome)
1. L-Glutamate => N-Acetyl-L-glutamate. Acetyl-CoA + L-Glutamate <=> CoA + N-Acetyl-L-glutamate (R00259, EC 2.3.1.1). Catalysed by glutamate N-acetyltransferase / amino-acid N-acetyltransferase: argJ (DO74_6).
2. N-Acetyl-L-glutamate => N-Acetyl-L-glutamate 5-phosphate. ATP + N-Acetyl-L-glutamate <=> ADP + N-Acetyl-L-glutamate 5-phosphate (R02649, EC 2.7.2.8). Catalysed by acetylglutamate kinase: argB (DO74_2623).
3. N-Acetyl-L-glutamate 5-phosphate => N-Acetyl-L-glutamate 5-semialdehyde. N-Acetyl-L-glutamate 5-semialdehyde + Orthophosphate + NADP+ <=> N-Acetyl-L-glutamate 5-phosphate + NADPH + H+ (R03443, EC 1.2.1.38). Catalysed by N-acetyl-gamma-glutamyl-phosphate reductase: argC (DO74_1085).
4. N-Acetyl-L-glutamate 5-semialdehyde => N-Acetylornithine. N-Acetylornithine + 2-Oxoglutarate <=> N-Acetyl-L-glutamate 5-semialdehyde + L-Glutamate (R02283, EC 2.6.1.11). Catalysed by acetylornithine/N-succinyldiaminopimelate aminotransferase: argD.
5. N-Acetylornithine => L-Ornithine. N-Acetylornithine + L-Glutamate <=> L-Ornithine + N-Acetyl-L-glutamate (R02282, EC 2.3.1.35). Catalysed by glutamate N-acetyltransferase / amino-acid N-acetyltransferase: argJ.

## Pentose phosphate pathway, non-oxidative phase, fructose-6P => ribose-5P (module M00007, complete in this genome)
1. D-Fructose 6-phosphate + D-Glyceraldehyde 3-phosphate <=> D-Erythrose 4-phosphate + D-Xylulose 5-phosphate (R01067, EC 2.2.1.1). Catalysed by transketolase: tkt (DO74_200).
2. D-Erythrose 4-phosphate + D-Fructose 6-phosphate <=> Sedoheptulose 7-phosphate + D-Glyceraldehyde 3-phosphate. Sedoheptulose 7-phosphate + D-Glyceraldehyde 3-phosphate <=> D-Erythrose 4-phosphate + D-Fructose 6-phosphate (R08575, EC 2.2.1.2). Catalysed by transaldolase: fsa (DO74_134).
3. Sedoheptulose 7-phosphate + D-Glyceraldehyde 3-phosphate <=> D-Ribose 5-phosphate + D-Xylulose 5-phosphate (R01641, EC 2.2.1.1). Catalysed by transketolase: tkt.
4. D-Xylulose 5-phosphate <=> D-Ribulose 5-phosphate. D-Ribulose 5-phosphate <=> D-Xylulose 5-phosphate (R01529, EC 5.1.3.1). Catalysed by ribulose-phosphate 3-epimerase: rpe (DO74_1027).
5. D-Ribulose 5-phosphate <=> D-Ribose 5-phosphate. D-Ribose 5-phosphate <=> D-Ribulose 5-phosphate (R01056, EC 5.3.1.6). Catalysed by ribose 5-phosphate isomerase A: rpiA (DO74_875).

## Serine biosynthesis, glycerate-3P => serine (module M00020, complete in this genome)
1. 3-Phospho-D-glycerate <=> 3-Phosphonooxypyruvate. 3-Phospho-D-glycerate + NAD+ <=> 3-Phosphonooxypyruvate + NADH + H+ (R01513, EC 1.1.1.95). Catalysed by D-3-phosphoglycerate dehydrogenase / 2-oxoglutarate reductase: serA (DO74_238), DO74_3161.
2. 3-Phosphonooxypyruvate <=> O-Phospho-L-serine. O-Phospho-L-serine + 2-Oxoglutarate <=> 3-Phosphonooxypyruvate + L-Glutamate (R04173, EC 2.6.1.52). Catalysed by phosphoserine aminotransferase: DO74_236.
3. O-Phospho-L-serine => L-Serine. O-Phospho-L-serine + H2O <=> L-Serine + Orthophosphate (R00582, EC 3.1.3.3). Catalysed by phosphoserine phosphatase: serB (DO74_512).

## Citrate cycle, first carbon oxidation, oxaloacetate => 2-oxoglutarate (module M00010, complete in this genome)
1. Oxaloacetate + Acetyl-CoA => Citrate. Citrate + CoA <=> Acetyl-CoA + H2O + Oxaloacetate (R00351, EC 2.3.3.1). Catalysed by citrate synthase: gltA (DO74_738).
2. Citrate => Isocitrate. Citrate <=> cis-Aconitate + H2O (R01325, EC 4.2.1.3). Catalysed by aconitate hydratase: acnA (DO74_1771). Then: Isocitrate <=> cis-Aconitate + H2O (R01900, EC 4.2.1.3). Catalysed by aconitate hydratase: acnA. Alternatively: Citrate <=> Isocitrate (R01324, EC 4.2.1.3). Catalysed by aconitate hydratase: acnA.
3. Isocitrate => 2-Oxoglutarate. Isocitrate + NADP+ <=> Oxalosuccinate + NADPH + H+ (R01899, EC 1.1.1.42). Catalysed by isocitrate dehydrogenase: DO74_691. Then: Oxalosuccinate <=> 2-Oxoglutarate + CO2 (R00268, EC 1.1.1.42). Catalysed by isocitrate dehydrogenase: DO74_691. Alternatively: Isocitrate + NADP+ <=> 2-Oxoglutarate + CO2 + NADPH + H+ (R00267, EC 1.1.1.42). Catalysed by isocitrate dehydrogenase: DO74_691.

## Proline biosynthesis, glutamate => proline (module M00015, complete in this genome)
1. L-Glutamate => L-Glutamyl 5-phosphate. ATP + L-Glutamate <=> ADP + L-Glutamyl 5-phosphate (R00239, EC 2.7.2.11). Catalysed by glutamate 5-kinase: proB (DO74_98).
2. L-Glutamyl 5-phosphate => L-Glutamate 5-semialdehyde. L-Glutamate 5-semialdehyde + Orthophosphate + NADP+ <=> L-Glutamyl 5-phosphate + NADPH + H+ (R03313, EC 1.2.1.41). Catalysed by glutamate-5-semialdehyde dehydrogenase: proA (DO74_99).
3. L-Glutamate 5-semialdehyde => (S)-1-Pyrroline-5-carboxylate. L-Glutamate 5-semialdehyde <=> (S)-1-Pyrroline-5-carboxylate + H2O (R03314). Non-enzymatic.
4. (S)-1-Pyrroline-5-carboxylate => L-Proline. L-Proline + NADP+ <=> (S)-1-Pyrroline-5-carboxylate + NADPH + H+ (R01251, EC 1.5.1.2). Catalysed by pyrroline-5-carboxylate reductase: proC (DO74_2858).

## Arginine biosynthesis, ornithine => arginine (module M00844, complete in this genome)
1. Carbamoyl phosphate + L-Ornithine => L-Citrulline. Carbamoyl phosphate + L-Ornithine <=> Orthophosphate + L-Citrulline (R01398, EC 2.1.3.3). Catalysed by ornithine carbamoyltransferase: argF (DO74_1536).
2. L-Citrulline + L-Aspartate => N-(L-Arginino)succinate. ATP + L-Citrulline + L-Aspartate <=> AMP + Diphosphate + N-(L-Arginino)succinate (R01954, EC 6.3.4.5). Catalysed by argininosuccinate synthase: argG (DO74_1790).
3. N-(L-Arginino)succinate => L-Arginine + Fumarate. N-(L-Arginino)succinate <=> Fumarate + L-Arginine (R01086, EC 4.3.2.1). Catalysed by argininosuccinate lyase: argH (DO74_2058).

## Cysteine biosynthesis, serine => cysteine (module M00021, complete in this genome)
1. L-Serine => O-Acetyl-L-serine. L-Serine + Acetyl-CoA <=> O-Acetyl-L-serine + CoA (R00586, EC 2.3.1.30). Catalysed by serine O-acetyltransferase: cysE (DO74_631).
2. O-Acetyl-L-serine + Hydrogen sulfide => L-Cysteine. O-Acetyl-L-serine + Hydrogen sulfide <=> L-Cysteine + Acetate (R00897, EC 2.5.1.47). Catalysed by cysteine synthase: cysK (DO74_2071), DO74_833.

## Methionine biosynthesis, aspartate => homoserine => methionine (module M00017, partly present)
1. L-Aspartate => 4-Phospho-L-aspartate. Reaction R00480 (DO74_71), as in step 1 of module M00016.
2. 4-Phospho-L-aspartate => L-Aspartate 4-semialdehyde. Reaction R02291 (asd), as in step 2 of module M00016.
3. L-Aspartate 4-semialdehyde => L-Homoserine. Reaction R01773 (DO74_621), as in step 3 of module M00018. Alternatively: Reaction R01775 (DO74_621), as in step 3 of module M00018.
4. L-Homoserine => O-Succinyl-L-homoserine. Succinyl-CoA + L-Homoserine <=> CoA + O-Succinyl-L-homoserine (R01777, EC 2.3.1.46). Catalysed by homoserine O-succinyltransferase/O-acetyltransferase: metA (DO74_3130).
5. O-Succinyl-L-homoserine => L-Cystathionine. Reaction R03260. No gene is listed for this step.
6. From the product of step 3: L-Homoserine => O-Phospho-L-homoserine. Reaction R01771 (thrB), as in step 4 of module M00018.
7. O-Phospho-L-homoserine => L-Cystathionine. Reaction R13363. No gene is listed for this step.
8. L-Cystathionine => L-Homocysteine. L-Cystathionine + H2O <=> L-Homocysteine + Ammonia + Pyruvate (R01286, EC 4.4.1.13). Catalysed by cysteine-S-conjugate beta-lyase: metC (DO74_1130).
9. L-Homocysteine => L-Methionine. 5-Methyltetrahydrofolate + L-Homocysteine <=> Tetrahydrofolate + L-Methionine (R00946, EC 2.1.1.13). Catalysed by 5-methyltetrahydrofolate--homocysteine methyltransferase: metH (DO74_1679).

## Phenylalanine biosynthesis, chorismate => phenylpyruvate => phenylalanine (module M00024, partly present)
1. Chorismate <=> Prephenate (R01715, EC 5.4.99.5). Catalysed by chorismate mutase: DO74_116.
2. Prephenate => Phenylpyruvate. Prephenate <=> Phenylpyruvate + H2O + CO2 (R01373, EC 4.2.1.51). Catalysed by prephenate dehydratase: DO74_1824.
3. Phenylpyruvate => L-Phenylalanine. L-Phenylalanine + 2-Oxoglutarate <=> Phenylpyruvate + L-Glutamate (R00694, EC 2.6.1.1, 2.6.1.9). Catalysed by aspartate aminotransferase: DO74_416; histidinol-phosphate aminotransferase: DO74_1229, hisC.

## Isoleucine biosynthesis, pyruvate => 2-oxobutanoate (module M00535, partly present)
1. Pyruvate => (R)-2-Methylmalate. Reaction R07399. No gene is listed for this step.
2. (R)-2-Methylmalate => 2-Methylmaleate. (R)-2-Methylmalate <=> 2-Methylmaleate + H2O (R03896, EC 4.2.1.35). Catalysed by 3-isopropylmalate/(R)-2-methylmalate dehydratase large subunit: leuC (DO74_39); 3-isopropylmalate/(R)-2-methylmalate dehydratase small subunit: leuD (DO74_2765).
3. 2-Methylmaleate => D-erythro-3-Methylmalate. 2-Methylmaleate + H2O <=> D-erythro-3-Methylmalate (R03898, EC 4.2.1.35). Catalysed by 3-isopropylmalate/(R)-2-methylmalate dehydratase large subunit: leuC; 3-isopropylmalate/(R)-2-methylmalate dehydratase small subunit: leuD.
4. D-erythro-3-Methylmalate => 2-Oxobutanoate. 2-Oxobutanoate + CO2 + NADH + H+ <=> D-erythro-3-Methylmalate + NAD+ (R00994, EC 1.1.1.85). Catalysed by 3-isopropylmalate dehydrogenase: leuB (DO74_2758).

## Further reactions
L-Threonine => 2-Oxobutanoate. L-Threonine <=> 2-Oxobutanoate + Ammonia (R00996, EC 4.3.1.19). Catalysed by threonine dehydratase: ilvA (DO74_835).
L-Methionine => S-Adenosyl-L-methionine. Orthophosphate + Diphosphate + S-Adenosyl-L-methionine <=> ATP + L-Methionine + H2O (R00177, EC 2.5.1.6). Catalysed by S-adenosylmethionine synthetase: metK (DO74_1887).
S-Adenosyl-L-homocysteine => S-Ribosyl-L-homocysteine. S-Adenosyl-L-homocysteine + H2O <=> S-Ribosyl-L-homocysteine + Adenine (R00194, EC 3.2.2.9). Catalysed by adenosylhomocysteine nucleosidase: DO74_2113.
L-Arginine => L-Ornithine + Urea. L-Arginine + H2O <=> L-Ornithine + Urea (R00551, EC 3.5.3.1). Catalysed by arginase: rocF (DO74_2748).
D-Fructose 1,6-bisphosphate <=> D-Glyceraldehyde 3-phosphate. D-Fructose 1,6-bisphosphate <=> Glycerone phosphate + D-Glyceraldehyde 3-phosphate (R01068, EC 4.1.2.13). Catalysed by fructose-bisphosphate aldolase, class II: fba (DO74_2775).
Prephenate => 3-(4-Hydroxyphenyl)pyruvate. Prephenate + NAD+ <=> 3-(4-Hydroxyphenyl)pyruvate + CO2 + NADH + H+ (R01728, EC 1.3.1.12). Catalysed by cyclohexadieny/prephenate dehydrogenase: DO74_2050.
3-(4-Hydroxyphenyl)pyruvate => L-Tyrosine. L-Tyrosine + 2-Oxoglutarate <=> 3-(4-Hydroxyphenyl)pyruvate + L-Glutamate (R00734, EC 2.6.1.1, 2.6.1.9). Catalysed by aspartate aminotransferase: DO74_416; histidinol-phosphate aminotransferase: DO74_1229, hisC.
L-Arogenate => L-Tyrosine. L-Arogenate + NAD+ <=> L-Tyrosine + CO2 + NADH + H+ (R00732, EC 1.3.1.43). Catalysed by cyclohexadieny/prephenate dehydrogenase: DO74_2050.
L-Arogenate => L-Phenylalanine. L-Arogenate <=> L-Phenylalanine + H2O + CO2 (R00691, EC 4.2.1.51). Catalysed by prephenate dehydratase: DO74_1824.
D-Ribose 5-phosphate => 5-Phospho-alpha-D-ribose 1-diphosphate. ATP + D-Ribose 5-phosphate <=> AMP + 5-Phospho-alpha-D-ribose 1-diphosphate (R01049, EC 2.7.6.1). Catalysed by ribose-phosphate pyrophosphokinase: prs (DO74_384).
Pyruvate => Oxaloacetate. ATP + Pyruvate + HCO3- <=> ADP + Orthophosphate + Oxaloacetate (R00344, EC 6.4.1.1). Catalysed by pyruvate carboxylase: pyc (DO74_154).
3-Methyl-2-oxobutanoic acid => alpha-Isopropylmalate. alpha-Isopropylmalate + CoA <=> Acetyl-CoA + 3-Methyl-2-oxobutanoic acid + H2O (R01213, EC 2.3.3.13). Catalysed by 2-isopropylmalate synthase: DO74_1190, DO74_1191, leuA (DO74_351).
alpha-Isopropylmalate => (2R,3S)-3-Isopropylmalate. (2R,3S)-3-Isopropylmalate <=> alpha-Isopropylmalate (R10170, EC 4.2.1.33). Catalysed by 3-isopropylmalate/(R)-2-methylmalate dehydratase large subunit: leuC; 3-isopropylmalate/(R)-2-methylmalate dehydratase small subunit: leuD.
(2R,3S)-3-Isopropylmalate => 4-Methyl-2-oxopentanoate. (2R,3S)-3-Isopropylmalate + NAD+ <=> 4-Methyl-2-oxopentanoate + CO2 + NADH + H+ (R10052, EC 1.1.1.85). Catalysed by 3-isopropylmalate dehydrogenase: leuB.
L-Aspartate <=> Oxaloacetate. L-Aspartate + 2-Oxoglutarate <=> Oxaloacetate + L-Glutamate (R00355, EC 2.6.1.1). Catalysed by aspartate aminotransferase: DO74_416.
L-Glutamate => L-Glutamine. ATP + L-Glutamate + Ammonia <=> ADP + Orthophosphate + L-Glutamine (R00253, EC 6.3.1.2). Catalysed by glutamine synthetase: DO74_2872, DO74_2903, glnA (DO74_880).
L-Glutamine => L-Glutamate. 2 L-Glutamate + NADP+ <=> L-Glutamine + 2-Oxoglutarate + NADPH + H+ (R00114, EC 1.4.1.13). Catalysed by glutamate synthase (NADPH) large chain: DO74_2393; glutamate synthase (NADPH) small chain: gltD (DO74_2392).
L-Threonine <=> Glycine. L-Threonine <=> Glycine + Acetaldehyde (R00751, EC 4.1.2.48). Catalysed by threonine aldolase: psald (DO74_2394).
Glycine <=> L-Serine. 5,10-Methylenetetrahydrofolate + Glycine + H2O <=> Tetrahydrofolate + L-Serine (R00945, EC 2.1.2.1). Catalysed by glycine hydroxymethyltransferase: DO74_1107.
L-Serine => Pyruvate. L-Serine <=> Pyruvate + Ammonia (R00220, EC 4.3.1.17, 4.3.1.19). Catalysed by L-serine dehydratase: DO74_713; threonine dehydratase: ilvA.
L-Ornithine => L-Proline. L-Ornithine <=> L-Proline + Ammonia (R00671, EC 4.3.1.12). Catalysed by ornithine cyclodeaminase: DO74_2749.
(S)-1-Pyrroline-5-carboxylate => L-Proline. L-Proline + NAD+ <=> (S)-1-Pyrroline-5-carboxylate + NADH + H+ (R01248, EC 1.5.1.2). Catalysed by pyrroline-5-carboxylate reductase: proC.
O-Phospho-L-serine => L-Cysteine. O-Phospho-L-serine + Hydrogen sulfide <=> L-Cysteine + Orthophosphate (R07274, EC 2.5.1.47). Catalysed by cysteine synthase: cysK, DO74_833.
L-Histidinol => L-Histidine. L-Histidinol + 2 NAD+ + H2O <=> L-Histidine + 2 NADH + 2 H+ (R01158, EC 1.1.1.23). Catalysed by histidinol dehydrogenase: hisD.
L-Leucine <=> 4-Methyl-2-oxopentanoate. L-Leucine + 2-Oxoglutarate <=> 4-Methyl-2-oxopentanoate + L-Glutamate (R01090, EC 2.6.1.42). Catalysed by branched-chain amino acid aminotransferase: DO74_2963.

## Modules complete in this genome
Valine/isoleucine biosynthesis, pyruvate => valine / 2-oxobutanoate => isoleucine (M00019)
Serine biosynthesis, glycerate-3P => serine (M00020)
Cysteine biosynthesis, serine => cysteine (M00021)
Shikimate pathway, phosphoenolpyruvate + erythrose-4P => chorismate (M00022)
Tryptophan biosynthesis, chorismate => tryptophan (M00023)
Histidine biosynthesis, PRPP => histidine (M00026)
Ornithine biosynthesis, glutamate => ornithine (M00028)
Citrate cycle, first carbon oxidation, oxaloacetate => 2-oxoglutarate (M00010)
Glycolysis, core module involving three-carbon compounds (M00002)
PRPP biosynthesis, ribose-5P => PRPP (M00005)
Pentose phosphate pathway, non-oxidative phase, fructose-6P => ribose-5P (M00007)
Proline biosynthesis, glutamate => proline (M00015)
Lysine biosynthesis, succinyl-DAP pathway, aspartate => lysine (M00016)
Threonine biosynthesis, aspartate => homoserine => threonine (M00018)
Isoleucine biosynthesis, threonine => 2-oxobutanoate => isoleucine (M00570)
Leucine biosynthesis, 2-oxoisovalerate => 2-oxoisocaproate (M00432)
Arginine biosynthesis, ornithine => arginine (M00844)
